Cardiolipin Biosynthesis CL(22:6(4Z,7Z,10Z,13Z,16Z,19Z)/22:5(4Z,7Z,10Z,13Z,16Z)/16:0/16:1(9Z)) (SMP0341166)

Organism: Mus musculus
Category: Metabolite Pathway / Metabolic

Description:
Cardiolipin (CL) is an important component of the inner mitochondrial membrane where it constitutes about 20% of the total lipid composition. It is essential for the optimal function of numerous enzymes that are involved in mitochondrial energy metabolism (Wikipedia). Cardiolipin biosynthesis occurs mainly in the mitochondria, but there also exists an alternative synthesis route for CDP-diacylglycerol that takes place in the endoplasmic reticulum. This second route may supplement this pathway. All membrane-localized enzymes are coloured dark green in the image. First, dihydroxyacetone phosphate (or glycerone phosphate) from glycolysis is used by the cytosolic enzyme glycerol-3-phosphate dehydrogenase [NAD(+)] to synthesize sn-glycerol 3-phosphate. Second, the mitochondrial outer membrane enzyme glycerol-3-phosphate acyltransferase esterifies an acyl-group to the sn-1 position of sn-glycerol 3-phosphate to form 1-acyl-sn-glycerol 3-phosphate (lysophosphatidic acid or LPA). Third, the enzyme 1-acyl-sn-glycerol-3-phosphate acyltransferase converts LPA into phosphatidic acid (PA or 1,2-diacyl-sn-glycerol 3-phosphate) by esterifying an acyl-group to the sn-2 position of the glycerol backbone. PA is then transferred to the inner mitochondrial membrane to continue cardiolipin synthesis. Fourth, magnesium-dependent phosphatidate cytidylyltransferase catalyzes the conversion of PA into CDP-diacylglycerol. Fifth, CDP-diacylglycerol--glycerol-3-phosphate 3-phosphatidyltransferase synthesizes phosphatidylglycerophosphate (PGP). Sixth, phosphatidylglycerophosphatase and protein-tyrosine phosphatase dephosphorylates PGP to form phosphatidylglycerol (PG). Last, cardiolipin synthase catalyzes the synthesis of cardiolipin by transferring a phosphatidyl group from a second CDP-diacylglycerol to PG. It requires a divalent metal cation cofactor.

References:
PMID 3027100, PMID 3755721, PMID 3015943, PMID 1721057, PMID 16682971, PMID 16141072